One subsystem of Gut microbiome atlas model msp_1054, a genome-scale metabolic model of [Clostridium] sp. CAG:780 (metagenomic species pangenome msp_1054): 25 reactions.
The model file names no subsystems; reactions are grouped by the subsystem or pathway that their identifiers have in BiGG, VMH, KEGG or MetaCyc, so a group may be only a fragment of its pathway.

reaction | equation | compartment | EC | gene rule | PMID
L-Serine hydro-lyase (deaminating) | L-Serine ⇌ H2O + Dehydroalanine | cytosol | 4.3.1.17 | - | -
Acetyl-CoA:L-homoserine O-acetyltransferase | Acetyl-CoA + L-Homoserine → CoA + O-Acetyl-L-homoserine | cytosol | 2.3.1.31 | - | -
O-Acetyl-L-homoserine acetate-lyase (adding methanethiol) | H2S + O-Acetyl-L-homoserine → Acetate + H+ + Homocysteine | cytosol | 2.5.1.49, 4.2.99.8, 4.2.99.10 | - | -
O-Acetyl-L-homoserine succinate-lyase (adding cysteine) | L-Cysteine + O-Acetyl-L-homoserine ⇌ Acetate + Cystathionine | cytosol | 2.5.1.49, 4.2.99.9 | - | -
S-Adenosyl-L-methionine:L-homocysteine S-methyltransferase | S-Adenosyl-L-methionine + Homocysteine → S-Adenosyl-homocysteine + L-Methionine + H+ | cytosol | 2.1.1.10 | - | -
S-Adenosyl-L-homocysteine homocysteinylribohydrolase | H2O + S-Adenosyl-homocysteine ⇌ Adenine + S-Ribosylhomocysteine | cytosol | 3.2.2.9 | - | -
5'-Methylthioadenosine:orthophosphate | Phosphate + H+ + 5-Methylthioadenosine ⇌ Adenine + methylthioribose-1-phosphate | cytosol | 2.4.2.28 | - | -
5-Methylthio-5-deoxy-D-ribose-1-phosphate ketol-isomerase | methylthioribose-1-phosphate ⇌ methylthioribulose-1-phosphate | cytosol | 5.3.1.23 | - | -
S-Methyl-5-thio-D-ribulose-1-phosphate hydro-lyase | methylthioribulose-1-phosphate → H2O + 2,3-diketo5-methylthio-1-phosphopentane | cytosol | 4.2.1.109 | - | -
2,3-diketo-5-methylthiopentyl-1-phosphate enolase | 2,3-diketo5-methylthio-1-phosphopentane ⇌ H+ + 2-Hydroxy-3-keto-5-methylthiopentenyl-1-phosphate | cytosol | 3.1.3.77 | - | -
2-hydroxy-3-keto-5-methylthiopentenyl-1-phosphate phophatase | H2O + 2-Hydroxy-3-keto-5-methylthiopentenyl-1-phosphate → Phosphate + H+ + 1,2-dihydroxy-3-keto-5-methylthiopentene | cytosol | 3.1.3.77 | - | -
1,2-dihydroxy-5-(methylthio)pent-1-en-3-one:oxygen oxidoreductase | O2 + 1,2-dihydroxy-3-keto-5-methylthiopentene → Formate + H+ + 4-methylthio 2-oxobutyrate | cytosol | 1.13.11.54 | - | -
2-keto-4-methylthiobutyrate transamination | L-Glutamate + 4-methylthio 2-oxobutyrate ⇌ 2-Oxoglutarate + L-Methionine | cytosol | 2.6.1.5, 2.6.1.57 | - | -
ATP:L-methione S-adenosyltransferase | H2O + ATP + L-Methionine ⇌ Phosphate + PPi + S-Adenosyl-L-methionine | cytosol | 2.5.1.6 | - | -
S-Adenosyl-L-methionine carboxy-lyase | S-Adenosyl-L-methionine + H+ → CO2 + S-Adenosylmethioninamine | cytosol | 4.1.1.50 | - | -
S-Adenosylmethioninamine:putrescine 3-aminopropyltransferase | Putrescine + S-Adenosylmethioninamine → H+ + 5-Methylthioadenosine + Spermidine | cytosol | 2.5.1.16 | - | -
L-Methionine methanethiol-lyase (deaminating) | H2O + L-Methionine ⇌ NH3 + 2-Oxobutyrate + MTTL | cytosol | 4.4.1.11 | - | -
5-Methyltetrahydrofolate:L-homocysteine S-methyltransferase | 5-Methyltetrahydrofolate + Homocysteine → L-Methionine + Tetrahydrofolate | cytosol | 2.1.1.13, 2.1.1.14 | - | -
O-Acetyl-L-homoserine acetate-lyase (adding methanethiol) | H2S2O3 + O-Acetyl-L-homoserine + trdrd → Acetate + Sulfite + Homocysteine + trdox | cytosol | 2.5.1.49 | - | -
Succinyl-CoA:L-homoserine O-succinyltransferase | Succinyl-CoA + L-Homoserine → CoA + O-Succinyl-L-homoserine | cytosol | 2.3.1.46 | - | -
O-Succinyl-L-homoserine succinate-lyase (adding cysteine) | H2O + O-Succinyl-L-homoserine → NH3 + Succinate + H+ + 2-Oxobutyrate | cytosol | 2.5.1.48, 4.2.99.9 | - | -
O-Succinyl-L-homoserine succinate-lyase (adding cysteine) | H2S + O-Succinyl-L-homoserine → Succinate + H+ + Homocysteine | cytosol | 2.5.1.48, 4.2.99.9, 2.5.1.- | - | -
L-Cystine Lysteine-lyase (deaminating) | H2O + L-Cystine ⇌ NH3 + Pyruvate + Thiocysteine | cytosol | 4.4.1.1, 4.4.1.8 | - | -
L-Cysteine L-homocysteine-lyase (deaminating) | H2O + L-Cysteine → NH3 + Pyruvate + H2S | cytosol | 4.1.99.1, 4.4.1.1, 4.4.1.8 | - | -
O3-Acetyl-L-serine acetate-lyase (adding hydrogen sulfide) | H2S + O-Acetyl-L-serine → Acetate + H+ + L-Cysteine | cytosol | 2.5.1.47, 2.5.1.65, 4.2.99.8 | - | -

Subsystem: Cysteine and methionine metabolism